One subsystem of AGORA2 Enterococcus faecium E0680, a genome-scale metabolic model of Enterococcus faecium E0680, version 2.01: 18 reactions and 20 genes.

1. acetaldehyde dehydrogenase (acetylating), EC 1.2.1.10
   Acetaldehyde + CoA + NAD+ <=> Acetyl-CoA + H+ + NADH  (cytosol)
   Genes: OGK_RS13065

2. Acetyl-CoA:carbon-dioxide ligase (ADP-forming), EC 6.4.1.2
   Acetyl-CoA + Carboxybiotin-carboxyl-carrier protein => Holocarboxylase (biotin covalent bound to Lys residue of apoC) + Malonyl-CoA  (cytosol)
   Genes: OGK_RS15095 and OGK_RS15100

3. Pyruvate-flavodoxin oxidoreductase (EC 1.2.7.-), EC 1.2.7.1
   Acetyl-CoA + CO2 + Reduced ferredoxin <=> CoA + Oxidized ferredoxin + H+ + Pyruvate  (cytosol)
   Genes: OGK_RS08815

4. D-Lactate Dehydrogenase, EC 1.1.1.28
   D-lactate + NAD+ <=> H+ + NADH + Pyruvate  (cytosol)
   Genes: OGK_RS17840 or OGK_RS10930

5. pyruvate formate lyase, EC 2.3.1.54
   CoA + Pyruvate => Acetyl-CoA + Formate  (cytosol)
   Genes: OGK_RS11090 or OGK_RS11085

6. phosphotransacetylase, EC 2.3.1.8
   Acetyl-CoA + phosphate <=> Acetyl phosphate + CoA  (cytosol)
   Genes: OGK_RS06980

7. acetate kinase, EC 2.7.2.1
   Acetate + ATP <=> Acetyl phosphate + ADP  (cytosol)
   Genes: OGK_RS13665

8. pyruvate oxidase, EC 1.2.3.3
   H+ + O2 + phosphate + Pyruvate => Acetyl phosphate + CO2 + Hydrogen peroxide  (cytosol)
   Genes: OGK_RS12195

9. alcohol dehydrogenase (glycerol), EC 1.1.1.1
   D-Glyceraldehyde + H+ + NADH <=> Glycerol + NAD+  (cytosol)
   Genes: OGK_RS13065 or OGK_RS14535

10. Dihydroxyacetone phosphotransferase, EC 2.7.1.121
   glycerone + Phosphoenolpyruvate => Dihydroxyacetone phosphate + Pyruvate  (cytosol)
   Genes: OGK_RS17290 or OGK_RS17290 or OGK_RS17280 or OGK_RS17285

11. Methylglyoxal Synthase, EC 4.2.3.3
   Dihydroxyacetone phosphate => methylglyoxal + phosphate  (cytosol)
   Genes: OGK_RS14670

12. Lactoylglutathione Lyase, EC 4.4.1.5
   Reduced glutathione + methylglyoxal => (R)-S-lactoylglutathionate(1-)  (cytosol)
   Genes: OGK_RS07370

13. Hydroxyacylglutathione Hydrolase, EC 3.1.2.6
   H2O + (R)-S-lactoylglutathionate(1-) => Reduced glutathione + H+ + D-lactate  (cytosol)
   Genes: OGK_RS10580

14. D-Lactate dehydrogenase irreversible, EC 1.1.2.4, 1.1.2.5
   2 Ferricytochrome c + D-lactate => 2 Ferrocytochrome C + 2 H+ + Pyruvate  (cytosol)
   Genes: OGK_RS10930 or OGK_RS17840

15. D-lactate dehydrogenase, EC 1.1.2.4
   D-lactate + Ubiquinone-8 => Pyruvate + Ubiquinol-8  (cytosol)
   Genes: OGK_RS17840 or OGK_RS10930

16. L-Lactate dehydrogenase, irreversible
   2 Ferricytochrome c + L-lactate => 2 Ferrocytochrome C + 2 H+ + Pyruvate  (cytosol)
   Genes: OGK_RS09995 or OGK_RS16265

17. L-Lactate dehydrogenase (ubiquinone), EC 1.1.2.3
   L-lactate + Ubiquinone-8 => Pyruvate + Ubiquinol-8  (cytosol)
   Genes: OGK_RS09995 or OGK_RS16265

18. L-Lactate dehydrogenase (menaquinone), EC 1.1.2.3
   L-lactate + Menaquinone 8 => Menaquinol 8 + Pyruvate  (cytosol)
   Genes: OGK_RS09995 or OGK_RS16265

Genes: OGK_RS13065, OGK_RS15095, OGK_RS15100, OGK_RS13665, OGK_RS14535, OGK_RS17290, OGK_RS17280, OGK_RS17285, OGK_RS10930, OGK_RS17840, OGK_RS10580, OGK_RS07370, OGK_RS09995, OGK_RS16265, OGK_RS14670, OGK_RS11090, OGK_RS11085, OGK_RS08815, OGK_RS06980, OGK_RS12195

Subsystem: Pyruvate metabolism